A KEGG organism pathway
Organism: Gaoshiqia hydrogeniformans (Prokaryotes > Bacteria > Bacteroidota > Gaoshiqia)
Genes are placed on KEGG's reference pathway by orthology. The organism may not use every step.
Only part of this genome's gene assignments is listed here.

## Reactions
- Acetyl-[acyl-carrier protein] + Malonyl-[acyl-carrier protein] => Acetoacetyl-[acp]. Acetyl-[acyl-carrier protein] + Malonyl-[acyl-carrier protein] <=> Acetoacetyl-[acp] + CO2 + Acyl-carrier protein (R04355, EC 2.3.1.179). Catalysed by 3-oxoacyl-[acyl-carrier-protein] synthase II: fabF (ACOIT5_03020).
- Butyryl-[acp] + Malonyl-[acyl-carrier protein] => 3-Oxohexanoyl-[acp]. Butyryl-[acp] + Malonyl-[acyl-carrier protein] <=> 3-Oxohexanoyl-[acp] + CO2 + Acyl-carrier protein (R04952, EC 2.3.1.179). Catalysed by 3-oxoacyl-[acyl-carrier-protein] synthase II: fabF.
- Hexanoyl-[acp] + Malonyl-[acyl-carrier protein] => 3-Oxooctanoyl-[acp]. Hexanoyl-[acp] + Malonyl-[acyl-carrier protein] <=> 3-Oxooctanoyl-[acp] + CO2 + Acyl-carrier protein (R04957, EC 2.3.1.179). Catalysed by 3-oxoacyl-[acyl-carrier-protein] synthase II: fabF.
- Octanoyl-[acp] + Malonyl-[acyl-carrier protein] => 3-Oxodecanoyl-[acp]. Octanoyl-[acp] + Malonyl-[acyl-carrier protein] <=> 3-Oxodecanoyl-[acp] + CO2 + Acyl-carrier protein (R04960, EC 2.3.1.179). Catalysed by 3-oxoacyl-[acyl-carrier-protein] synthase II: fabF.
- Decanoyl-[acp] + Malonyl-[acyl-carrier protein] => 3-Oxododecanoyl-[acp]. Decanoyl-[acp] + Malonyl-[acyl-carrier protein] <=> 3-Oxododecanoyl-[acp] + CO2 + Acyl-carrier protein (R04963, EC 2.3.1.179). Catalysed by 3-oxoacyl-[acyl-carrier-protein] synthase II: fabF.
- Dodecanoyl-[acyl-carrier protein] + Malonyl-[acyl-carrier protein] => 3-Oxotetradecanoyl-[acp]. Dodecanoyl-[acyl-carrier protein] + Malonyl-[acyl-carrier protein] <=> 3-Oxotetradecanoyl-[acp] + CO2 + Acyl-carrier protein (R04726, EC 2.3.1.179). Catalysed by 3-oxoacyl-[acyl-carrier-protein] synthase II: fabF.
- Tetradecanoyl-[acp] + Malonyl-[acyl-carrier protein] => 3-Oxohexadecanoyl-[acp]. Tetradecanoyl-[acp] + Malonyl-[acyl-carrier protein] <=> 3-Oxohexadecanoyl-[acp] + CO2 + Acyl-carrier protein (R04968, EC 2.3.1.179). Catalysed by 3-oxoacyl-[acyl-carrier-protein] synthase II: fabF.
- Acetyl-CoA => Malonyl-CoA. ATP + Acetyl-CoA + HCO3- <=> ADP + Orthophosphate + Malonyl-CoA (R00742, EC 6.4.1.2). Catalysed by acetyl-CoA carboxylase, biotin carboxylase subunit: accC (ACOIT5_15760).
- Malonyl-CoA => Malonyl-[acyl-carrier protein]. Malonyl-CoA + Acyl-carrier protein <=> CoA + Malonyl-[acyl-carrier protein] (R01626, EC 2.3.1.39). Catalysed by [acyl-carrier-protein] S-malonyltransferase: fabD (ACOIT5_19710).
- Hexadecanoic acid => Palmitoyl-CoA. ATP + Hexadecanoic acid + CoA <=> AMP + Palmitoyl-CoA + Diphosphate (R01280, EC 6.2.1.3). Catalysed by long-chain-fatty-acid---CoA ligase: ACOIT5_17655.
- Hexadecanoyl-[acp] => 3-Oxostearoyl-[acp]. Hexadecanoyl-[acp] + Malonyl-[acyl-carrier protein] <=> 3-Oxostearoyl-[acp] + Acyl-carrier protein + CO2 (R07762, EC 2.3.1.179). Catalysed by 3-oxoacyl-[acyl-carrier-protein] synthase II: fabF.

This pathway is Fatty acid metabolism - Gaoshiqia hydrogeniformans.
KEGG pathway ghy01212
Class: Pathway map

## Modules complete in this genome
- beta-Oxidation, acyl-CoA synthesis (M00086)
- Fatty acid biosynthesis, elongation (M00083)
